One subsystem of LPL_RA9 (Devlin-Moyer/macaw), a genome-scale metabolic model of Lactiplantibacillus plantarum WCFS1: 3 reactions and 3 genes.

1. dTDP-3-amino-3,6-dideoxy-alpha-D-glucopyranose transaminase, EC 2.6.1.89
   2-oxoglutarate + dTDP-3-amino-3,6-dideoxy-alpha-D-glucopyranose <=> dTDP-3-dehydro-6-deoxy-alpha-D-glucopyranose + L-glutamate  (system)
   Genes: lp_0486

2. glucose-1-phosphate thymidylyltransferase;dTDP-glucose pyrophosphorylase, EC 2.7.7.24
   alpha-D-glucopyranose 1-phosphate + H+ + dTTP <=> dTDP-alpha-D-glucose + diphosphate  (system)
   Genes: lp_1186

3. dTDP-glucose 4,6-dehydratase;dTDP-glucose-4,6-dehydratase;dTDP-D-glucose 4,6-dehydratase, EC 4.2.1.46
   dTDP-alpha-D-glucose => dTDP-4-dehydro-6-deoxy-alpha-D-glucopyranose + H2O  (system)
   Genes: lp_1189

Genes: lp_0486, lp_1186, lp_1189

Subsystem: dTDP-alpha-D-mycaminose biosynthesis